One subsystem of iCN718 strain model 470.771, a genome-scale metabolic model of Acinetobacter baumannii strain 470.771: 20 reactions and 13 genes.

1. Glutamyl-tRNA reductase, EC 1.2.1.70
   L-Glutamyl-tRNA(Glu) + H+ + NADPH → L-Glutamate 1-semialdehyde + NADP+ + TRNA (Glu)  (cytosol)
   Genes: ABAYE2976

2. Glutamate-1-semialdehyde aminotransferase, EC 5.4.3.8
   L-Glutamate 1-semialdehyde → 5-Amino-4-oxopentanoate  (cytosol)
   Genes: ABAYE1011

3. Porphobilinogen synthase, EC 4.2.1.24
   2 5-Amino-4-oxopentanoate → 2 H2O + H+ + Porphobilinogen  (cytosol)
   Genes: ABAYE2909

4. Hydroxymethylbilane synthase, EC 2.5.1.61, 4.3.1.8
   H2O + 4 Porphobilinogen → Hydroxymethylbilane + 4 Ammonium  (cytosol)
   Genes: ABAYE3508

5. Uroporphyrinogen-III synthase, EC 4.2.1.75
   Hydroxymethylbilane → H2O + Uroporphyrinogen III  (cytosol)
   Genes: ABAYE3507

6. Uroporphyrinogen methyltransferase, EC 2.1.1.107
   2 S-Adenosyl-L-methionine + Uroporphyrinogen III ⇌ 2 S-Adenosyl-L-homocysteine + Dihydrosirohydrochlorin + H+  (cytosol)
   Genes: ABAYE0758

7. PC2DHG
   Dihydrosirohydrochlorin + H+ + NADP+ → NADPH + Sirohydrochlorin  (cytosol)
   Genes: ABAYE0758

8. Sirohydrochlorin ferrochelatase, EC 4.99.1.4
   Fe2+ + Sirohydrochlorin → 3 H+ + Siroheme C42H36FeN4O16  (cytosol)
   Genes: ABAYE0758

9. Uroporphyrinogen decarboxylase (uroporphyrinogen III), EC 4.1.1.37
   4 H+ + Uroporphyrinogen III → 4 CO2 + Coproporphyrinogen III  (cytosol)
   Genes: ABAYE1106

10. Oxygen Independent coproporphyrinogen-III oxidase, EC 1.3.98.3, 1.3.99.22
   2 S-Adenosyl-L-methionine + Coproporphyrinogen III → 2 CO2 + 2 5'-Deoxyadenosine + 2 L-Methionine + Protoporphyrinogen IX  (cytosol)
   Genes: ABAYE3379

11. Ferrochelatase, EC 4.99.1.1
   Fe2+ + Protoporphyrin → 2 H+ + Protoheme C34H30FeN4O4  (cytosol)
   Genes: ABAYE3393

12. Heme O synthase, EC 2.5.1.-
   Farnesyl diphosphate + H2O + Protoheme C34H30FeN4O4 ⇌ Heme O C49H56FeN4O5 + Diphosphate  (cytosol)
   Genes: ABAYE1385

13. Cob(I)alamin adenosyltransferase, EC 2.5.1.17
   ATP C10H12N5O13P3 + Cob(I)alamin + H+ → Adenosylcobalamin + Inorganic triphosphate  (cytosol)
   Genes: ABAYE0605

14. Cobinamide adenyltransferase, EC 2.5.1.17
   ATP C10H12N5O13P3 + Cobinamide + H+ ⇌ Adenosyl cobinamide + Inorganic triphosphate  (cytosol)
   Genes: ABAYE0605

15. Adenosyl cobinamide kinase, EC 2.7.1.156
   Adenosyl cobinamide + ATP C10H12N5O13P3 → Adenosyl cobinamide phosphate + ADP C10H12N5O10P2 + H+  (cytosol)
   Genes: ABAYE1994

16. Adenosyl cobinamide phosphate guanyltransferase, EC 2.7.7.62
   Adenosyl cobinamide phosphate + GTP C10H12N5O14P3 + H+ → Adenosine-GDP-cobinamide + Diphosphate  (cytosol)
   Genes: ABAYE1994

17. Adenosylcobalamin 5'-phosphate synthase, EC 2.7.8.26
   Adenosine-GDP-cobinamide + N1-(alpha-D-ribosyl)-5,6-dimethylbenzimidazole → Adenosylcobalamin + GMP C10H12N5O8P + H+  (cytosol)
   Genes: ABAYE1990

18. GDOCBIK
   Adenosyl cobinamide + GTP C10H12N5O14P3 → Adenosyl cobinamide phosphate + GDP C10H12N5O11P2 + H+  (cytosol)
   Genes: ABAYE1994

19. Cob(I)yrinic acid a,c-diamide adenosyltransferase, EC 2.5.1.17
   ATP C10H12N5O13P3 + Cob(I)yrinate a,c diamide + H+ ⇌ Adenosyl cobyrinate diamide + Inorganic triphosphate  (cytosol)
   Genes: ABAYE0605

20. Uroporphyrinogen decarboxylase (uroporphyrinogen I), EC 4.1.1.37
   4 H+ + Uroporphyrinogen I ⇌ 4 CO2 + Coproporphyrinogen I  (cytosol)
   Genes: ABAYE1106

Genes: ABAYE2976, ABAYE1011, ABAYE2909, ABAYE3508, ABAYE3507, ABAYE0758, ABAYE1106, ABAYE3379, ABAYE3393, ABAYE0605, ABAYE1994, ABAYE1990, ABAYE1385

Subsystem: Porphyrin and chlorophyll metabolism